engineered_iNovo (GLBRC/iNovo): Reactions with no subsystem
Organism: an organism or community that the file does not name
71 reactions and 55 genes.

1. PHB hydroxyl attachment (A006)
   p-Hydroxybenzoic acid + Oxygen + 2 H+ => protocatechuic acid + water  (cytosol)
   Genes: Saro_2436

2. PCA ring opening (A005)
   protocatechuic acid + Oxygen => H+ + 4-carboxy-2-hydroxymuconate-6-semialdehyde  (cytosol)
   Genes: Saro_2812 and Saro_2813

3. CHMS conversion (A004)
   4-carboxy-2-hydroxymuconate-6-semialdehyde <=> 4-carboxy-2-hydroxymuconate-6-semialdehyde hemiacetal  (cytosol)
   Genes: none (spontaneous)

4. CHMS_hemiacetal to PDC (A003)
   4-carboxy-2-hydroxymuconate-6-semialdehyde hemiacetal + NADP+ => NADPH + 2-pyrone-4,6-dicarboxylic acid  (cytosol)
   Genes: Saro_2811

5. PDC to OMA (A002)
   2-pyrone-4,6-dicarboxylic acid + water => (4 E)-oxalomesaconate  (cytosol)
   Genes: Saro_2819

6. OMA degradation (A001)
   (4 E)-oxalomesaconate + water => Pyruvate + Oxaloacetate  (cytosol)
   Genes: Saro_2819 and Saro_2814 and Saro_2817

7. fake pyruvate to acetyl-coa (altR01699)
   Pyruvate + CoA => Acetyl-CoA + Carbon dioxide + 2 H+  (cytosol)
   Genes: Saro_1908 or Saro_1909 or Saro_3558 or Saro_3559 or Saro_3741 or Saro_3742 or Saro_1946 or Saro_3560 or Saro_1178 or Saro_1945

8. biomass
   0.150272 L-glutamine + 0.313488 L-Aspartate + 0.76768 Alanine + 6e-05 Pyridoxal phosphate + 6e-05 Ubiquinone-10 + 6e-05 FAD + 6e-05 Riboflavin + 6e-05 Biotinyl-5'-AMP + 0.148583 L-Methionine + 6e-05 Heme O + 0.0274 UDP-N-acetylmuramoyl-L-alanyl-D-glutamate + 6e-05 Glutathione + 7e-05 Zeaxanthin + 0.0354028 Phosphatidylethanolamine + 0.00110634 Cardiolipin + 0.0398281 Phosphatidylglycerol + 5.9e-05 di-trans,poly-cis-Undecaprenyl diphosphate + 0.00959914 dATP + 0.042 Spermidine + 0.05 5-Methyltetrahydrofolate + 0.518916 Glycine + 0.404101 L-Arginine + 6e-05 S-Adenosyl-L-methionine + 0.30392 L-Proline + 0.066975 L-Cysteine + 0.127759 Histidine + 0.113126 Tyrosine + 0.0309341 UTP + 47.4426 ATP + 0.156463 Lysine + 3e-06 Succinyl-CoA + 5e-05 Acetyl-CoA + 0.0059 CoA + 0.003 alpha-D-Glucose 1-phosphate + 0.0641882 CTP + 0.0179155 dCTP + 0.00959914 dTTP + 0.0661216 GTP + 0.0179155 dGTP + 0.00959914 dADP + 0.001 Adenosine 5'-monophosphate + 6e-05 Thiamin diphosphate + 0.375961 L-glutamate + 0.133387 Asparagine + 0.256644 Serine + 0.0590956 Tryptophan + 0.29379 Threonine + 0.272403 L-isoleucine + 0.424363 L-valine + 0.516664 L-leucine + 0.191357 Phenylalanine + 0.284 Diphosphate + 0.0177014 Phosphatidylcholine + 0.0496 Tetradecanoic acid + 0.0496 Hexadecanoic acid + 0.0906 Octadecanoic acid + 0.00834 sphingoglycolipid + 47.41 water => 47.41 ADP + 47.41 Orthophosphate  (cytosol)
   Genes: nan

9. butanoyl-CoA:acetate CoA-transferase (engR01179)
   Butanoyl-CoA + acetate <=> Butanoate + Acetyl-CoA  (cytosol)
   Genes: engineered

10. pyruvate:2-oxobutanoate acetaldehydetransferase (R08468)
   Pyruvate + alpha-ketobutyrate => (S)-2-Aceto-2-hydroxybutanoate + Carbon dioxide  (cytosol)
   Genes: Saro_2261 or Saro_2262 or Saro_2379

11. L-tyrosine phenol-lyase (deaminating; pyruvate-forming) (engR00728)
   Tyrosine + water <=> Phenol + Pyruvate + Ammonia  (cytosol)
   Genes: engineered

12. PCA to catechol (A033)
   protocatechuic acid => catechol + Carbon dioxide  (cytosol)
   Genes: Saro_3877

13. Vanillic acid demethylation5 (A011)
   10-Formyltetrahydrofolate + water => Tetrahydrofolate + Formate  (cytosol)
   Genes: Saro_2862

14. Vanillic acid demethylation1 (A007)
   vanillic acid + Tetrahydrofolate => 5-Methyltetrahydrofolate + protocatechuic acid  (cytosol)
   Genes: Saro_2861

15. Vanillic acid demethylation2 (A008)
   5-Methyltetrahydrofolate + NAD+ => H+ + NADH + 5,10-Methylenetetrahydrofolate  (cytosol)
   Genes: Saro_2860

16. SA to 3-MGA (A018)
   syringic acid + Tetrahydrofolate => 5-Methyltetrahydrofolate + 3-methylgallate  (cytosol)
   Genes: Saro_2404

17. 3-MGA to CHMOD (A017)
   3-methylgallate + Oxygen => 4-carboxy-2-hydroxy-6-methoxy-6-oxohexa-2,4-dienoate  (cytosol)
   Genes: Saro_2812 and Saro_2813

18. CHMOD to PDC (A015)
   4-carboxy-2-hydroxy-6-methoxy-6-oxohexa-2,4-dienoate => 2-pyrone-4,6-dicarboxylic acid + Methanol  (cytosol)
   Genes: none (spontaneous)

19. CHMOD to OMA (A016)
   4-carboxy-2-hydroxy-6-methoxy-6-oxohexa-2,4-dienoate + water => (4 E)-oxalomesaconate + Methanol  (cytosol)
   Genes: Saro_2864 and Saro_2865

20. CHMOD to gallic acid (A031)
   4-carboxy-2-hydroxy-6-methoxy-6-oxohexa-2,4-dienoate + Tetrahydrofolate => 5-Methyltetrahydrofolate + gallic acid  (cytosol)
   Genes: Saro_2861 or Saro_1872

21. Gallic acid to OMA (A032)
   gallic acid + Oxygen => (4 E)-oxalomesaconate  (cytosol)
   Genes: (Saro_2812 and Saro_2813) or (Saro_1233 and Saro_1234)

22. guaiacol demethylation (A045)
   guaiacol + Tetrahydrofolate => 5-Methyltetrahydrofolate + catechol  (cytosol)
   Genes: unknown gene

23. ferulate CoA ligase (A013)
   ferulic acid + CoA + ATP => H+ + feruloyl-CoA + Diphosphate + Adenosine 5'-monophosphate  (cytosol)
   Genes: Saro_0674

24. ADP:thiamin-diphosphate phosphotransferase (R11319)
   Thiamin diphosphate + ADP <=> Thiamin triphosphate + Adenosine 5'-monophosphate  (cytosol)
   Genes: Saro_1270

25. ferulate hydratase (A014)
   feruloyl-CoA + H+ + water => Vanillin + Acetyl-CoA  (cytosol)
   Genes: Saro_1669

26. vanillin dehydrogenase (A012)
   Vanillin + water + NAD+ => vanillic acid + NADH + H+  (cytosol)
   Genes: Saro_1668

27. VAA-CoA to VA (A020)
   vanilloyl acetic acid + CoA => vanilloyl acetic acid CoA  (cytosol)
   Genes: unknown gene

28. VAA to VAA-CoA (A019)
   vanilloyl acetic acid CoA => vanillic acid + Acetyl-CoA  (cytosol)
   Genes: unknown gene

29. rxn1 (A027)
   SR-GGE + NAD+ => R-MPHPV + NADH  (cytosol)
   Genes: Saro_0794

30. S-MPHPV to R-GS-HPV (A025)
   R-MPHPV + Glutathione + H+ => beta-S-glutathione-S-hydroxypropiovanillone + guaiacol  (cytosol)
   Genes: Saro_2405 and Saro_2873 and Saro_2872

31. S-GS-HPV to HPV (A024)
   beta-S-glutathione-S-hydroxypropiovanillone + Glutathione => B-hydroxypropiovanillone + glutathione disulfide + H+  (cytosol)
   Genes: Saro_2595

32. rxn2 (A028)
   RS-GGE + NAD+ => S-MPHPV + NADH  (cytosol)
   Genes: Saro_0205 or Saro_0793

33. S-MPHPV to R-GS-HPV (A026)
   S-MPHPV + Glutathione + H+ => beta-R-glutathione-S-hydroxypropiovanillone + guaiacol  (cytosol)
   Genes: Saro_2091 and Saro_2865

34. R-GS-HPV to HPV (A023)
   beta-R-glutathione-S-hydroxypropiovanillone + Glutathione => B-hydroxypropiovanillone + glutathione disulfide + H+  (cytosol)
   Genes: Saro_2595

35. rxn3 (A029)
   RR-GGE + NAD+ => R-MPHPV + NADH  (cytosol)
   Genes: Saro_0205 or Saro_0793

36. rxn4 (A030)
   SS-GGE + NAD+ => S-MPHPV + NADH  (cytosol)
   Genes: Saro_0794

37. G-diketone reduction (A035)
   G-diketone + NADH + H+ => GP-2 + NAD+  (cytosol)
   Genes: ligLNDO

38. GP isomerization (A036)
   GP-1 <=> GP-2  (cytosol)
   Genes: none (spontaneous)

39. GP reduction (A037)
   GP-1 + NADH + H+ => NAD+ + GD  (cytosol)
   Genes: ligL

40. GD to vanillin (A038)
   GD => Vanillin + Acetaldehyde + 2 H+  (cytosol)
   Genes: unknown gene

41. S-diketone reduction (A039)
   S-diketone + NADH + H+ => SP-2 + NAD+  (cytosol)
   Genes: ligLNDO

42. SP isomerization (A040)
   SP-1 <=> SP-2  (cytosol)
   Genes: none (spontaneous)

43. SP reduction (A041)
   SP-1 + NADH + H+ => NAD+ + SD  (cytosol)
   Genes: ligL

44. SD to vanillin (A042)
   SD => Syringaldehyde + Acetaldehyde + 2 H+  (cytosol)
   Genes: unknown gene

45. syringaldehyde dehydrogenase (A034)
   Syringaldehyde + water + NAD+ => syringic acid + NADH + H+  (cytosol)
   Genes: Saro_1668

46. Peptidoglycan synthesis (altEC34164)
   10 Undecaprenyl-diphospho-N-acetylmuramoyl-(N-acetylglucosamine)-L-alanyl-D-glutamyl-meso-2,6-diaminopimeloyl-D-alanyl-D-alanine => Peptidoglycan  (cytosol)
   Genes: Saro_3043 or Saro_2316 or Saro_3329 or Saro_2131 or Saro_1127 or Saro_1942

47. Triphosphate phosphohydrolase (R00138)
   Triphosphate + water <=> Diphosphate + Orthophosphate  (cytosol)
   Genes: none (spontaneous)

48. Carbon-monoxide:oxygen oxidoreductase (R00276)
   Carbon dioxide + Hydrogen peroxide <=> Carbon monoxide + water + Oxygen  (cytosol)
   Genes: unknown gene

49. acyl-CoA synthesis (R00383)
   Acyl-CoA + water + H+ <=> CoA + octanoic acid  (cytosol)
   Genes: unknown gene

50. L-histidinol:NAD+ oxidoreductase (R01158)
   L-histidinol + 2 NAD+ + water => Histidine + 2 NADH + 2 H+  (cytosol)
   Genes: Saro_2920

51. unnamed3 (R02508)
   O-Succinyl-L-homoserine + L-Cysteine => L-Cystathionine + Succinate  (cytosol)
   Genes: Saro_2665

52. Succinate dehydrogense/fumarate reductase (ETC2)
   Succinate + Ubiquinone-10 => Fumarate + Ubiquinone-10, reduced  (cytosol)
   Genes: unknown gene

53. carotenoid beta-end group lyase2 (R05431)
   Lycopene => gamma-Carotene  (cytosol)
   Genes: Saro_1817

54. FADH2:NAD+ oxidoreductase (R09748)
   FAD + NADH + H+ => FADH2 + NAD+  (cytosol)
   Genes: unknown gene

55. spontaneous1 (s01)
   L-Glutamate 5-semialdehyde <=> water + (S)-1-Pyrroline-5-carboxylate  (cytosol)
   Genes: unknown gene

56. spontaneous2 (s03)
   4 Glycolaldehyde + Ammonia + 2 H+ => Pyridoxine + 5 water  (cytosol)
   Genes: unknown gene

57. convert "generic fatty acid" to pantetheine 4'-phosphate (s04)
   Pantetheine 4'-phosphate + Acyl-carrier protein + Carbon dioxide <=> Generic fatty acid  (cytosol)
   Genes: nan

58. sphingolipid biosynthesis (SL01)
   Octadecanoic acid + Serine => base sphingolipid  (cytosol)
   Genes: unknown gene

59. ceramide biosynthesis (SL02)
   base sphingolipid + Hexadecanoyl-[acp] => base ceramide  (cytosol)
   Genes: unknown gene

60. sphingoglycolipid biosynthesis (SL03)
   base ceramide + UDP-glucose => sphingoglycolipid + UDP  (cytosol)
   Genes: unknown gene

61. L-lysine:oxygen 2-oxidoreductase (decarboxylating) (engR00449)
   Lysine + Oxygen => 5-Aminopentanamide + Carbon dioxide + water  (cytosol)
   Genes: engineered

62. 5-aminopentanamide amidohydrolase (engR02273)
   5-Aminopentanamide + water => 5-Aminopentanoate + Ammonia  (cytosol)
   Genes: engineered

63. 5-aminopentanoate:2-oxoglutarate aminotransferase (engR02274)
   5-Aminopentanoate + 2-Oxoglutarate <=> Glutarate semialdehyde + L-glutamate  (cytosol)
   Genes: engineered

64. L to D glutamate (s02)
   L-glutamate <=> D-Glutamate  (cytosol)
   Genes: none (spontaneous)

65. glutarate-semialdehyde:NAD+ oxidoreductase (engR02401)
   Glutarate semialdehyde + NAD+ + water <=> Glutarate + NADH + H+  (cytosol)
   Genes: engineered

66. sn-glycerol-3-phosphate phosphohydrolase (engR00841)
   sn-Glycerol 3-phosphate + water => Glycerol + Orthophosphate  (cytosol)
   Genes: engineered

67. butanoyl-CoA:NAD+ trans-2-oxidoreductase (engR01171)
   Butanoyl-CoA + NAD+ <=> Crotonoyl-CoA + NADH + H+  (cytosol)
   Genes: engineered

68. (S)-3-hydroxybutanoyl-CoA hydro-lyase (engR03026)
   (S)-3-Hydroxybutanoyl-CoA <=> Crotonoyl-CoA + water  (cytosol)
   Genes: engineered

69. (S)-3-Hydroxybutanoyl-CoA:NADP+ oxidoreductase (engR01976)
   (S)-3-Hydroxybutanoyl-CoA + NADP+ <=> Acetoacetyl-CoA + NADPH + H+  (cytosol)
   Genes: engineered

70. Hexadecanol:NAD+ oxidoreductase (engR02462)
   1-hexadecanol + NAD+ <=> Hexadecanal + NADH + H+  (cytosol)
   Genes: engineered

71. Palmitaldehyde:NAD+ oxidoreductase (engR01704)
   Hexadecanal + NAD+ + water <=> Hexadecanoic acid + NADH + H+  (cytosol)
   Genes: engineered

Genes: Saro_2819, Saro_2814, Saro_2817, Saro_2811, Saro_2812, Saro_2813, Saro_2436, Saro_2861, Saro_2860, Saro_2862, Saro_1668, Saro_0674, Saro_1669, Saro_2864, Saro_2865, Saro_2404, Saro_2595, Saro_2405, Saro_2873, Saro_2872, Saro_2091, Saro_0794, Saro_0205, Saro_0793, Saro_1872, Saro_1233, Saro_1234, Saro_3877, ligLNDO, ligL, Saro_3043, Saro_2316, Saro_3329, Saro_2131, Saro_1127, Saro_1942, Saro_1908, Saro_1909, Saro_3558, Saro_3559, Saro_3741, Saro_3742, Saro_1946, Saro_3560, Saro_1178, Saro_1945, nan, Saro_2920, Saro_2665, Saro_1817, Saro_2261, Saro_2262, Saro_2379, Saro_1270, engineered